Gut microbiome atlas model msp_1981: genome-scale metabolic model of Prevotella sp. UBA7263 & UBA7283 & RUG423 & RUG136 & RUG144 (metagenomic species pangenome msp_1981)
An automatically built model of a metagenomic species pangenome from the Human Gut Microbiome Atlas. It has no gene rules.

The model has 1434 reactions, 1427 metabolites and 0 genes. Metabolites by compartment: cytosol 1283, boundary 139, extracellular 4, extracellularC 1.
The model file names no subsystems; reactions are grouped by the subsystem or pathway that their identifiers have in BiGG, VMH, KEGG or MetaCyc, so a group may be only a fragment of its pathway.

Subsystems (reactions, genes):
- Reactions with no subsystem: 443, 0
- Transport: 152, 0
- Exchange and demand reactions: 130, 0
- Purine metabolism: 62, 0
- Pyrimidine metabolism: 45, 0
- Fatty acid biosynthesis: 25, 0
- Arginine and proline metabolism: 23, 0
- Porphyrin and chlorophyll metabolism: 20, 0
- Cysteine and methionine metabolism: 20, 0
- Glycine, serine and threonine metabolism: 18, 0
- Phenylalanine, tyrosine and tryptophan biosynthesis: 18, 0
- Nicotinate and nicotinamide metabolism: 17, 0
- Alanine, aspartate and glutamate metabolism: 17, 0
- Galactose metabolism: 16, 0
- Terpenoid backbone biosynthesis: 16, 0
- Amino sugar and nucleotide sugar metabolism: 15, 0
- Glycerophospholipid metabolism: 15, 0
- One carbon pool by folate: 15, 0
- Starch and sucrose metabolism: 14, 0
- Pentose phosphate pathway: 14, 0
- Glycolysis / Gluconeogenesis: 13, 0
- Ubiquinone and other terpenoid-quinone biosynthesis: 13, 0
- Aminoacyl-tRNA biosynthesis: 13, 0
- Lysine biosynthesis: 12, 0
- Lipopolysaccharide biosynthesis: 12, 0
- Riboflavin metabolism: 11, 0
- Citrate cycle (TCA cycle): 10, 0
- Pantothenate and CoA biosynthesis: 9, 0
- Valine, leucine and isoleucine biosynthesis: 9, 0
- Pyruvate metabolism: 8, 0
- Pentose and glucuronate interconversions: 8, 0
- Streptomycin biosynthesis: 8, 0
- Fructose and mannose metabolism: 8, 0
- Histidine metabolism: 8, 0
- Valine, leucine and isoleucine degradation: 8, 0
- Vitamin B6 metabolism: 7, 0
- Glutathione metabolism: 7, 0
- Glyoxylate and dicarboxylate metabolism: 7, 0
- Thiamine metabolism: 7, 0
- Butanoate metabolism: 7, 0
- Drug metabolism - other enzymes: 7, 0
- Folate biosynthesis: 6, 0
- Sphingolipid metabolism: 6, 0
- Fatty acid elongation: 6, 0
- Peptidoglycan biosynthesis: 6, 0
- Glycerolipid metabolism: 5, 0
- Sulfur metabolism: 4, 0
- Inositol phosphate metabolism: 4, 0
- Chlorocyclohexane and chlorobenzene degradation: 4, 0
- Lipoic acid metabolism: 4, 0
- Nitrogen metabolism: 3, 0
- D-Glutamine and D-glutamate metabolism: 3, 0
- Phenylalanine metabolism: 3, 0
- Methane metabolism: 3, 0
- Propanoate metabolism: 3, 0
- Biotin metabolism: 3, 0
- Selenocompound metabolism: 3, 0
- Chloroalkane and chloroalkene degradation: 3, 0
- Polyketide sugar unit biosynthesis: 3, 0
- alpha-Linolenic acid metabolism: 3, 0
- Nitrotoluene degradation: 3, 0
- Taurine and hypotaurine metabolism: 2, 0
- D-Alanine metabolism: 2, 0
- Synthesis and degradation of ketone bodies: 2, 0
- L-idonate degradation: 2, 0
- Cyanoamino acid metabolism: 2, 0
- Fatty Acid Degradation: 2, 0
- Ether lipid metabolism: 2, 0
- Phenylpropanoid biosynthesis: 2, 0
- Butirosin and neomycin biosynthesis: 2, 0
- Limonene and pinene degradation: 2, 0
- Arachidonic acid metabolism: 2, 0
- (aminomethyl)phosphonate degradation: 1, 0
- pyruvate fermentation to acetate and lactate I: 1, 0
- superoxide radicals degradation: 1, 0
- glucose and glucose-1-phosphate degradation: 1, 0
- S-methyl-5-thio-alpha-D-ribose 1-phosphate degradation II: 1, 0
- sorbitol biosynthesis II: 1, 0
- choline-O-sulfate degradation: 1, 0
- Carbon fixation in photosynthetic organisms: 1, 0
- Tyrosine metabolism: 1, 0
- superpathway of (Kdo)2-lipid A biosynthesis: 1, 0
- sedoheptulose bisphosphate bypass: 1, 0
- L-lysine biosynthesis I: 1, 0
- C5-Branched dibasic acid metabolism: 1, 0
- Phosphonate and phosphinate metabolism: 1, 0
- Furfural degradation: 1, 0
- Aminobenzoate degradation: 1, 0
- beta-Alanine metabolism: 1, 0
- superpathway of seleno-compound metabolism: 1, 0
- Steroid hormone biosynthesis: 1, 0
- D-Arginine and D-ornithine metabolism: 1, 0
- lactose degradation II: 1, 0
- unsaturated, even numbered fatty acid beta-oxidation: 1, 0
- Toluene degradation: 1, 0
- Biosynthesis of ansamycins: 1, 0
- Biosynthesis of vancomycin group antibiotics: 1, 0
- Metabolism of xenobiotics by cytochrome P450: 1, 0
- colanic acid building blocks biosynthesis: 1, 0
- long-chain fatty acid activation: 1, 0
- hydrogen oxidation II (aerobic, NAD): 1, 0
- N-Glycan biosynthesis: 1, 0
- S-adenosyl-L-methionine cycle I: 1, 0
- Glycosphingolipid biosynthesis - ganglio series: 1, 0
- hydrogen oxidation III (anaerobic, NADP): 1, 0
- Steroid biosynthesis: 1, 0
- UREA CYCLE: 1, 0
- vancomycin resistance I: 1, 0
- Ascorbate and aldarate metabolism: 1, 0
- Biosynthesis of unsaturated fatty acids: 1, 0
- Geraniol degradation: 1, 0
- enterobacterial common antigen biosynthesis: 1, 0
- superpathway of cytosolic glycolysis (plants), pyruvate dehydrogenase and TCA cycle: 1, 0
- spermine and spermidine degradation I: 1, 0
- 1,5-anhydrofructose degradation: 1, 0
- sulfide oxidation III (persulfide dioxygenase): 1, 0
- ketogluconate metabolism: 1, 0
- ATP biosynthesis: 1, 0
- L-leucine degradation I: 1, 0

Biomass reaction Biomass_Bacteria: 54.613 H2O + 59.98 ATP + 0.001787 NAD + 4.5e-05 NADH + 0.000335 NADPH + 0.000112 NADP + 0.000168 CoA + 0.01128 NH3 + 0.000223 FAD + 0.000223 Pyridoxal phosphate + 0.000223 S-Adenosyl-L-methionine + 0.000279 Acetyl-CoA + 0.2557 L-Glutamate + 0.000223 Heme + 0.003008 Mn2+ + 0.5953 Glycine + 0.003008 Zn2+ + 0.4991 L-Alanine + 0.2091 GTP + 0.3334 L-Lysine + 0.2342 L-Aspartate + 0.000223 GSH + 0.00376 Sulfate + 0.2874 L-Arginine + 0.1298 CTP + 0.2557 L-Glutamine + 0.2097 L-Serine + 0.000223 TPP + 0.003008 Cu2+ + 0.1493 L-Methionine + 0.1401 UTP + 0.004512 Ca2+ + 0.05523 L-Tryptophan + 0.18 L-Phenylalanine + 0.134 L-Tyrosine + 3.1e-05 Malonyl-CoA + 9.8e-05 Succinyl-CoA + 0.08899 L-Cysteine + 0.000223 Tetrahydrofolate + 0.004512 Cl- + 0.4378 L-Leucine + 0.02481 dATP + 0.03327 Putrescine + 0.0921 L-Histidine + 0.000223 5-10-Methylenetetrahydrofolate + 0.2148 L-Proline + 0.2342 L-Asparagine + 0.003008 Co2+ + 0.4119 L-Valine + 0.2465 L-Threonine + 0.000223 10-Formyltetrahydrofolate + 0.000223 Chorismate + 0.000223 Riboflavin + 0.02561 dGTP + 0.007519 Mg + 0.006744 Spermidine + 0.2823 L-Isoleucine + 0.000223 5-Methyltetrahydrofolate + 0.02561 dCTP + 0.02481 TTP + 0.000223 Siroheme + 5.5e-05 Bactoprenyl diphosphate + 0.006767 Fe2+ + 0.006767 fe3 + 0.001345 two linked disacharide tripeptide murein units (uncrosslinked, middle of chain) + 0.000605 two disacharide linked murein units, tripeptide crosslinked tetrapeptide (A2pm->D-ala) (middle of chain) + 0.005381 two linked disacharide tetrapeptide murein units (uncrosslinked, middle of chain) + 0.005448 two disacharide linked murein units, tetrapeptide corsslinked tetrapeptide (A2pm->D-ala) (middle of chain) + 0.000673 three disacharide linked murein units (tetrapeptide crosslinked tetrapeptide (A2pm->D-ala) & tetrapeptide corsslinked tetrapeptide (A2pm->D-ala)) (middle of chain) => 59.81 ADP + 58.8062 Phosphate + 0.7498 PPi + 59.81 H+ + Biomass